Lactobacillus apinorum strain Fhon13 (Tjmoutinho/Lactobacillus): Exchange and demand reactions
Organism: Apilactobacillus apinorum
82 reactions.

Boundary reactions, extracellular, both ways: L-methionine R-oxide; Pb; Glycine; H+; L-alanylglycine; ala-L-Thr-L; ala-L-glu-L; Cd2+; H2O; L-Glutamate; Na+; Cu2+; Cys-Gly; GLCN; NH3; L-Arginine; Ornithine; Glycerol; Gly-Met; Phosphate; L-Methionine; ala-L-asp-L; Gly-Phe; D-Serine; L-Serine; D-Methionine; Butyro-betaine; Gly-Cys; XAN; Gly-Gln; D-Alanine; Mg; L-Lysine; BET; Gly-Tyr; fe3; Mn2+; ARSENOBETAINE; L-Methionine S-oxide; Hg2+; Ala-Leu; gly-asp-L; D-Ribose; HYXN; crotonobetaine; gly-pro-L; Gly-Leu; BIOT; O2; gly-glu-L; Ala-Gln; Uracil; met-L-ala-L; gly-asn-L; K+; Ala-His; Thiamin; CO2; GMP; L-Isoleucine; Cobinamide; Sulfate; Riboflavin; 4-Hydroxybenzoate; Co2+; dGTP; Menaquinone 7; Putrescine; L-Valine; L-Tryptophan; Dextrin; NADP; Folate; ocdca; Ca2+; meso-2,6-Diaminopimelate; Zn2+; CoA; Heme; Spermidine; Cl-.
Boundary reactions, cytosol, both ways: Biomass.